Purine and Pyrimidine Biosynthesis in Enterococcus mundtii QU 25 QU25
Subsystem of EMBL GEMs Enterococcus mundtii QU 25 QU25, a genome-scale metabolic model of Enterococcus mundtii QU 25 QU25. It holds 21 reactions and 22 genes.
The model file names no subsystems; reactions are grouped by the subsystem or pathway that their identifiers have in BiGG, VMH, KEGG or MetaCyc, so a group may be only a fragment of its pathway.

1. Phosphoribosylaminoimidazole carboxylase, EC 6.3.4.18
   5-amino-1-(5-phospho-D-ribosyl)imidazole + ATP + Bicarbonate -> 5-phosphoribosyl-5-carboxyaminoimidazole + ADP + H+ + Phosphate  (cytosol)
   Genes: WP_034691356.1

2. Phosphoribosylaminoimidazole carboxylase (mutase rxn), EC 5.4.99.18
   5-amino-1-(5-phospho-D-ribosyl)imidazole-4-carboxylate <-> 5-phosphoribosyl-5-carboxyaminoimidazole  (cytosol)

3. Aspartate carbamoyltransferase, EC 2.1.3.2
   L-Aspartate + Carbamoyl phosphate -> N-Carbamoyl-L-aspartate + H+ + Phosphate  (cytosol)
   Genes: EM4838_RS06330

4. Dihydroorotase, EC 3.5.2.3
   (S)-Dihydroorotate + H2O <-> N-Carbamoyl-L-aspartate + H+  (cytosol)
   Genes: WP_010735515.1

5. CTP synthase (glutamine), EC 6.3.4.2
   ATP + L-Glutamine + H2O + UTP -> ADP + CTP + L-Glutamate + 2 H+ + Phosphate  (cytosol)
   Genes: WP_010736063.1

6. Dihydoorotic acid dehydrogenase  irreversible, EC 1.3.99.11
   (S)-Dihydroorotate + O2 -> Hydrogen peroxide + Orotate  (cytosol)
   Genes: WP_023519687.1 or (WP_019723950.1 and WP_023519627.1)

7. Orotate phosphoribosyltransferase, EC 2.4.2.10
   Orotidine 5'-phosphate + Diphosphate <-> Orotate + 5-Phospho-alpha-D-ribose 1-diphosphate  (cytosol)
   Genes: pyrE

8. Glutamine phosphoribosyldiphosphate amidotransferase, EC 2.4.2.14
   L-Glutamine + H2O + 5-Phospho-alpha-D-ribose 1-diphosphate -> L-Glutamate + Diphosphate + 5-Phospho-beta-D-ribosylamine  (cytosol)
   Genes: WP_010735680.1

9. Phosphoribosylglycinamide synthase, EC 6.3.4.13
   ATP + Glycine + 5-Phospho-beta-D-ribosylamine <-> ADP + N1-(5-Phospho-D-ribosyl)glycinamide + H+ + Phosphate  (cytosol)
   Genes: WP_023519520.1

10. Phosphoribosylglycinamide formyltransferase, EC 2.1.2.2
   10-Formyltetrahydrofolate + N1-(5-Phospho-D-ribosyl)glycinamide <-> N2-Formyl-N1-(5-phospho-D-ribosyl)glycinamide + H+ + 5,6,7,8-Tetrahydrofolate  (cytosol)
   Genes: WP_023519518.1

11. Phosphoribosylaminoimidazolecarboxamide formyltransferase, EC 2.1.2.3
   10-Formyltetrahydrofolate + 5-Amino-1-(5-Phospho-D-ribosyl)imidazole-4-carboxamide <-> 5-Formamido-1-(5-phospho-D-ribosyl)imidazole-4-carboxamide + 5,6,7,8-Tetrahydrofolate  (cytosol)
   Genes: WP_023519519.1

12. Orotidine-5'-phosphate decarboxylase, EC 4.1.1.23
   H+ + Orotidine 5'-phosphate -> CO2 + UMP  (cytosol)
   Genes: WP_010735510.1

13. Phosphoribosylaminoimidazolesuccinocarboxamide synthase, EC 6.3.2.6
   5-amino-1-(5-phospho-D-ribosyl)imidazole-4-carboxylate + L-Aspartate + ATP -> (S)-2-[5-Amino-1-(5-phospho-D-ribosyl)imidazole-4-carboxamido]succinate + ADP + H+ + Phosphate  (cytosol)
   Genes: WP_010735684.1

14. Adenylosuccinate lyase, EC 4.3.2.2
   (S)-2-[5-Amino-1-(5-phospho-D-ribosyl)imidazole-4-carboxamido]succinate <-> 5-Amino-1-(5-Phospho-D-ribosyl)imidazole-4-carboxamide + Fumarate  (cytosol)
   Genes: WP_023519514.1

15. Adenylsuccinate lyase, EC 4.3.2.2
   N6-(1,2-Dicarboxyethyl)-AMP <-> AMP + Fumarate  (cytosol)
   Genes: WP_023519514.1

16. Fumarate dependent DHORD, EC 1.3.98.1
   (S)-Dihydroorotate + Fumarate -> Orotate + Succinate  (cytosol)
   Genes: WP_023519687.1

17. Adenylosuccinate synthase, EC 6.3.4.4
   L-Aspartate + GTP + IMP -> N6-(1,2-Dicarboxyethyl)-AMP + GDP + 2 H+ + Phosphate  (cytosol)
   Genes: WP_023518860.1

18. Guanylate kinase  GMPdATP, EC 2.7.4.8
   DATP + GMP <-> DADP + GDP  (cytosol)
   Genes: WP_010734096.1 or WP_023519683.1

19. GMP reductase, EC 1.7.1.7
   GMP + 2 H+ + NADPH -> IMP + NADP+ + Ammonium  (cytosol)
   Genes: WP_019723828.1

20. IMP dehydrogenase, EC 1.1.1.205
   H2O + IMP + NAD+ -> H+ + NADH + Xanthosine 5'-phosphate  (cytosol)
   Genes: guaB or WP_010735691.1

21. GMP synthase, EC 6.3.5.2
   ATP + L-Glutamine + H2O + Xanthosine 5'-phosphate -> AMP + L-Glutamate + GMP + 2 H+ + Diphosphate  (cytosol)
   Genes: WP_023518891.1